# Cardiolipin Biosynthesis CL(12:0/17:0/i-19:0/24:0) (SMP0265438)

Organism: Mus musculus
Category: Metabolite Pathway / Metabolic

## Description
Cardiolipin (CL) is an important component of the inner mitochondrial membrane where it constitutes about 20% of the total lipid composition. It is essential for the optimal function of numerous enzymes that are involved in mitochondrial energy metabolism (Wikipedia). Cardiolipin biosynthesis occurs mainly in the mitochondria, but there also exists an alternative synthesis route for CDP-diacylglycerol that takes place in the endoplasmic reticulum. This second route may supplement this pathway. All membrane-localized enzymes are coloured dark green in the image. First, dihydroxyacetone phosphate (or glycerone phosphate) from glycolysis is used by the cytosolic enzyme glycerol-3-phosphate dehydrogenase [NAD(+)] to synthesize sn-glycerol 3-phosphate. Second, the mitochondrial outer membrane enzyme glycerol-3-phosphate acyltransferase esterifies an acyl-group to the sn-1 position of sn-glycerol 3-phosphate to form 1-acyl-sn-glycerol 3-phosphate (lysophosphatidic acid or LPA). Third, the enzyme 1-acyl-sn-glycerol-3-phosphate acyltransferase converts LPA into phosphatidic acid (PA or 1,2-diacyl-sn-glycerol 3-phosphate) by esterifying an acyl-group to the sn-2 position of the glycerol backbone. PA is then transferred to the inner mitochondrial membrane to continue cardiolipin synthesis. Fourth, magnesium-dependent phosphatidate cytidylyltransferase catalyzes the conversion of PA into CDP-diacylglycerol. Fifth, CDP-diacylglycerol--glycerol-3-phosphate 3-phosphatidyltransferase synthesizes phosphatidylglycerophosphate (PGP). Sixth, phosphatidylglycerophosphatase and protein-tyrosine phosphatase dephosphorylates PGP to form phosphatidylglycerol (PG). Last, cardiolipin synthase catalyzes the synthesis of cardiolipin by transferring a phosphatidyl group from a second CDP-diacylglycerol to PG. It requires a divalent metal cation cofactor.

## References
PMID 3027100, PMID 3755721, PMID 3015943, PMID 1721057, PMID 16682971, PMID 16141072